Streptomycin biosynthesis in Shewanella sp. S7
Subsystem of Shewanella_sp__S7_bc7__testmultiplegenomes_RAST_fbamodel_SEED_model (TheMEMOLab/SalmonMicrobialGenomeAtlas_SMGA), a genome-scale metabolic model of Shewanella sp. S7. It holds 5 reactions and 6 genes.
The model file names no subsystems; reactions are grouped by the subsystem or pathway that their identifiers have in BiGG, VMH, KEGG or MetaCyc, so a group may be only a fragment of its pathway.

1. dTTP:alpha-D-glucose-1-phosphate thymidylyltransferase (rxn01675_c0), EC 2.7.7.24
   Glucose-1-phosphate + TTP → PPi + dTDPglucose  (cytosol_0)
   Genes: Shewanella_sp._S7_bc7__testmultiplegenomes.RAST.CDS.1016

2. dTDPglucose 4,6-hydro-lyase (rxn01997_c0), EC 4.2.1.46
   dTDPglucose → H2O + dTDP-4-oxo-6-deoxy-D-glucose  (cytosol_0)
   Genes: Shewanella_sp._S7_bc7__testmultiplegenomes.RAST.CDS.1021

3. dTDP-4-dehydro-6-deoxy-D-glucose 3,5-epimerase (rxn02000_c0), EC 5.1.3.13
   dTDP-4-oxo-6-deoxy-D-glucose ⇌ dTDP-4-oxo-L-rhamnose  (cytosol_0)
   Genes: Shewanella_sp._S7_bc7__testmultiplegenomes.RAST.CDS.1015

4. dTDP-6-deoxy-L-mannose:NADP+ 4-oxidoreductase (rxn02003_c0), EC 1.1.1.133
   NADP + dTDP-rhamnose ⇌ NADPH + H+ + dTDP-4-oxo-L-rhamnose  (cytosol_0)
   Genes: Shewanella_sp._S7_bc7__testmultiplegenomes.RAST.CDS.3059 or Shewanella_sp._S7_bc7__testmultiplegenomes.RAST.CDS.4123

5. 1D myo Inositol 3 phosphate phosphohydrolase (rxn00883_c0), EC 3.1.3.25
   H2O + Inositol 3-phosphate → Phosphate + L-Inositol  (cytosol_0)
   Genes: Shewanella_sp._S7_bc7__testmultiplegenomes.RAST.CDS.473